Path2Models BMID000000140617: Glycine, serine and threonine metabolism
Organism: Mycoplasma bovis (strain Hubei-1)
5 reactions and 5 genes.
The model assigns no subsystems; reactions are grouped by the KEGG pathway of their KEGG reaction, so a group may be only a fragment of its pathway. Arrows are two-way because the pipeline did not curate directions.

1. 2-Phospho-D-glycerate 2,3-phosphomutase (MNXR4195_i), EC 5.4.2.1, 5.4.2.4
   3-phospho-D-glycerate <-> 2-phospho-D-glycerate  (intracellular)
   Genes: MMB_0742 or MetaCyc_GHJX_771_MONOMER
   KEGG R01518

2. dihydrolipoylprotein:NAD+ oxidoreductase (MNXR2572_i), EC 1.8.1.4
   H(+) + NADH(2-) + lipoylprotein <-> dihydrolipoylprotein + NAD(+)  (intracellular)
   Genes: MMB_0100
   KEGG R03815

3. S-aminomethyldihydrolipoylprotein:(6S)-tetrahydrofolate aminomethyltransferase (ammonia-forming) (MNXR55550_i), EC 2.1.2.10
   NH4(+) + dihydrolipoylprotein + (6R)-5,10-methylenetetrahydrofolate <-> (6S)-5,6,7,8-tetrahydrofolate + S(8)-aminomethyldihydrolipoylprotein  (intracellular)
   Genes: MMB_0071
   KEGG R04125

4. 5,10-Methylenetetrahydrofolate:glycine hydroxymethyltransferase (MNXR2619_i), EC 2.1.2.1
   (6R)-5,10-methylenetetrahydrofolate + H2O + glycine <-> L-serine + (6S)-5,6,7,8-tetrahydrofolate  (intracellular)
   Genes: MMB_0071 or MetaCyc_GHJX_76_MONOMER
   KEGG R00945

5. L-Serine:glyoxylate aminotransferase (MNXR5465_i), EC 2.6.1.45
   L-serine + glyoxylate <-> glycine + 3-hydroxypyruvate  (intracellular)
   Genes: MMB_0071
   KEGG R00588

Genes: MMB_0742, MetaCyc_GHJX_771_MONOMER, MMB_0071, MetaCyc_GHJX_76_MONOMER, MMB_0100